Glyoxylate and dicarboxylate metabolism in Oribacterium sinus F0268
Subsystem of AGORA 1.03 Oribacterium sinus F0268, a genome-scale metabolic model of Oribacterium sinus F0268. It holds 4 reactions and 5 genes.

1. Glyoxylate Oxidase
   glyoxylate + H2O + NAD+ → 2 H+ + NADH + oxalate(2-)  (cytosol)
   Genes: g.2530.peg.2123

2. Glycerate Kinase, EC 2.7.1.165, 2.7.1.31
   ATP + D-glycerate → D-Glycerate 2-phosphate + ADP + H+  (cytosol)
   Genes: g.2530.peg.2139

3. lacaldehyde reductase (S-propane-1,2-diol forming), EC 1.1.1.77
   H+ + (S)-lactaldehyde + NADH ⇌ (S)-propane-1,2-diol + NAD+  (cytosol)
   Genes: g.2530.peg.527 or g.2530.peg.527

4. Phosphoglycolate Phosphatase, EC 3.1.3.18
   2-phosphonatoglycolate(3-) + H2O → glycolate + phosphate  (cytosol)
   Genes: g.2530.peg.1148 or g.2530.peg.1332

Genes: g.2530.peg.2123, g.2530.peg.2139, g.2530.peg.527, g.2530.peg.1148, g.2530.peg.1332